One subsystem of target_model_Cluster03_t1pks_t3pks_nrps (kaist-sbml/gem), a genome-scale metabolic model of an organism or community that the file does not name: 8 reactions and 3 genes.

- H2O + cis-1,3-Dichloropropene ⇌ Chloride + H+ + cis-3-Chloro-2-propene-1-ol in the cytoplasm. cis-1,3-Dichloropropene chlorohydrolase, encoded by SVEN_RS29295.
- cis-3-Chloroallyl + H+ + Nicotinamide adenine dinucleotide - reduced ⇌ cis-3-Chloro-2-propene-1-ol + Nicotinamide adenine dinucleotide in the cytoplasm. cis-3-chloro-2-propene-1-ol:NAD+ oxidoreductase, encoded by SVEN_RS09820.
- H2O + 1,3-Dichloropropene ⇌ Chloride + H+ + trans-3-Chloro-2-propene-1-ol in the cytoplasm. trans-1,3-Dichloropropene chlorohydrolase, encoded by SVEN_RS29295.
- trans-3-Chloroallyl + H+ + Nicotinamide adenine dinucleotide - reduced ⇌ Nicotinamide adenine dinucleotide + trans-3-Chloro-2-propene-1-ol in the cytoplasm. trans-3-Chloro-2-propene-1-ol:NAD+ oxidoreductase, encoded by SVEN_RS09820.
- 1,2-Dichloroethane + H2O ⇌ Chloride + H+ + 2-Chloroethanol in the cytoplasm. 1,2-Dichloroethane halidohydrolase, encoded by SVEN_RS29295.
- H2O + trans-3-Chloroallyl ⇌ trans-3-Chloroacrylic + 2 H+ in the cytoplasm. rxn03552, encoded by SVEN_RS17835.
- H2O + cis-3-Chloroallyl ⇌ cis-3-Chloroacrylic + 2 H+ in the cytoplasm. rxn06890, encoded by SVEN_RS17835.
- Nicotinamide adenine dinucleotide - reduced + 2 H+ + Chloroacetic ⇌ Nicotinamide adenine dinucleotide + Chloroacetaldehyde + H2O in the cytoplasm. Chloroacetaldehyde:NAD+ oxidoreductase, encoded by SVEN_RS17835.

Genes: SVEN_RS29295, SVEN_RS09820, SVEN_RS17835

Subsystem: Chloroalkane and chloroalkene degradation